Starch and sucrose metabolism in Escherichia coli O157 H7 str EC4115
Subsystem of AGORA2 Escherichia coli O157 H7 str EC4115, a genome-scale metabolic model of Escherichia coli O157 H7 str EC4115, version 2.01. It holds 20 reactions and 14 genes.

- Maltose + maltotriose -> D-glucose + Maltotetraose in the cytosol. Amylomaltase (maltotriose) (EC 2.4.1.25), encoded by ECH74115_RS23495. MetaNetX MNXR94163.
- Maltose + phosphate <-> beta D-Glucose 1-phosphate + D-glucose in the cytosol. Maltose phosphorylase (EC 2.4.1.8), encoded by ECH74115_RS10085 and ECH74115_RS10085. MetaNetX MNXR93724.
- phosphate + Trehalose <-> beta D-Glucose 1-phosphate + D-glucose in the cytosol. alpha,alpha-Trehalose:orthophosphate beta-D-glucosyltransferase (EC 2.4.1.64), encoded by ECH74115_RS10085 and ECH74115_RS10085. MetaNetX MNXR93767.
- Maltose + Maltotetraose -> D-glucose + maltopentaose in the cytosol. Amylomaltase (maltotetraose) (EC 2.4.1.25), encoded by ECH74115_RS23495. MetaNetX MNXR94164.
- Maltose + maltopentaose -> D-glucose + Maltohexaose in the cytosol. Amylomaltase (maltopentaose) (EC 2.4.1.25), encoded by ECH74115_RS23495. MetaNetX MNXR94165.
- Maltose + Maltohexaose -> D-glucose + maltoheptaose in the cytosol. Amylomaltase (maltohexaose) (EC 2.4.1.25), encoded by ECH74115_RS23495. MetaNetX MNXR94166.
- maltoheptaose + phosphate <-> D-Glucose 1-phosphate + Maltohexaose in the cytosol. Maltodextrin phosphorylase (maltoheptaose) (EC 2.4.1.1), encoded by ECH74115_RS23500. MetaNetX MNXR39736.
- maltopentaose + phosphate <-> D-Glucose 1-phosphate + Maltotetraose in the cytosol. Maltodextrin phosphorylase (maltopentaose) (EC 2.4.1.1), encoded by ECH74115_RS23500. MetaNetX MNXR83380.
- Maltohexaose + phosphate <-> D-Glucose 1-phosphate + maltopentaose in the cytosol. Maltodextrin phosphorylase (maltohexaose) (EC 2.4.1.1), encoded by ECH74115_RS23500. MetaNetX MNXR39735.
- cellobiose + H2O <-> 2 beta D-glucose in the cytosol. 1,4-beta-D-Glucan glucohydrolase, reversible (EC 3.2.1.21), encoded by ECH74115_RS16420. MetaNetX MNXR14507.
- ADP alpha-D-glucoside(2-) -> ADP + Glycogen + H+ in the cytosol. glycogen synthase (ADPGlc) (EC 2.4.1.21), encoded by ECH74115_RS23575. MetaNetX MNXR80378.
- Glycogen + phosphate -> D-Glucose 1-phosphate in the cytosol. glycogen phosphorylase, encoded by ECH74115_RS23500 or ECH74115_RS23570. MetaNetX MNXR93939.
- H2O + Maltose -> 2 D-glucose in the cytosol. Alpha-Glucosidase (EC 3.2.1.20), encoded by ECH74115_RS02890. KEGG R00028; MetaNetX MNXR101350.
- H2O + Maltose 6-phosphate -> D-Glucose 6-phosphate + D-glucose in the cytosol. maltose-6-phosphate hydrolase (EC 3.2.1.122), encoded by ECH74115_RS25420. MetaNetX MNXR93691.
- D-Glucose 6-phosphate + UDPglucose -> H+ + alpha,alpha-Trehalose 6-phosphate + UDP in the cytosol. alpha,alpha-trehalose-phosphate synthase (UDP-forming) (EC 2.4.1.15), encoded by ECH74115_RS13390. MetaNetX MNXR69996.
- H2O + alpha,alpha-Trehalose 6-phosphate -> D-Glucose 6-phosphate + D-glucose in the cytosol. trehalose-6-phosphate hydrolase (EC 3.2.1.93), encoded by ECH74115_RS28550. MetaNetX MNXR93690.
- H2O + alpha,alpha-Trehalose 6-phosphate -> phosphate + Trehalose in the cytosol. trehalose-phosphatase (EC 3.1.3.12), encoded by ECH74115_RS13395. MetaNetX MNXR5121.
- H2O + Trehalose -> 2 D-glucose in the cytosol. Alpha, Alpha-Trehalase (EC 3.2.1.28), encoded by ECH74115_RS24235. KEGG R06103; MetaNetX MNXR95163.
- Acetyl-CoA + Maltose <-> Acetyl-maltose + CoA in the cytosol. maltose O-acetyltransferase (EC 2.3.1.79), encoded by ECH74115_RS03195. MetaNetX MNXR3392.
- H2O + UDPglucose -> D-Glucose 1-phosphate + 2 H+ + UMP in the cytosol. UDPglucose Pyrophosphohydrolase (EC 3.6.1.45, 3.6.1.8, 3.6.1.9), encoded by ECH74115_RS03300. KEGG R00287; MetaNetX MNXR105070.

Genes: ECH74115_RS23495, ECH74115_RS16420, ECH74115_RS23500, ECH74115_RS23570, ECH74115_RS23575, ECH74115_RS02890, ECH74115_RS25420, ECH74115_RS03195, ECH74115_RS10085, ECH74115_RS28550, ECH74115_RS13395, ECH74115_RS13390, ECH74115_RS24235, ECH74115_RS03300